iAM957_Single-cell_model (extrevaro/CYANICA): Pentose Phosphate Pathway
Organism: an organism or community that the file does not name
19 reactions and 21 genes.

1. glucose 1-dehydrogenase (NADP) (Vegetative_G1DHx)
   NADP+ + glc-B <-> H+ + NADPH + D Glucono 1 5 lactone C6H10O6  (cytosol)
   Genes: Av_1863

2. glucose 1-dehydrogenase (NAD) (Vegetative_G1DHy)
   NAD+ + glc-B <-> H+ + NADH + D Glucono 1 5 lactone C6H10O6  (cytosol)
   Genes: Av_1863

3. gluconolactonase (Vegetative_GDL)
   H2O + D Glucono 1 5 lactone C6H10O6 -> H+ + D-Gluconate  (cytosol)

4. gluconokinase (Vegetative_GNK)
   ATP + D-Gluconate -> ADP + H+ + 6-Phospho-D-gluconate  (cytosol)
   Genes: Av_4858

5. phosphogluconate dehydrogenase (Vegetative_GND)
   NADP+ + 6-Phospho-D-gluconate -> NADPH + CO2 + D-Ribulose 5-phosphate  (cytosol)
   Genes: Av_2527 or Av_C0152

6. ribulose 5-phosphate 3-epimerase (Vegetative_RPE)
   D-Ribulose 5-phosphate <-> D-Xylulose 5-phosphate  (cytosol)
   Genes: Av_4675

7. transketolase (Vegetative_TKT1)
   D-Xylulose 5-phosphate + alpha-D-Ribose 5-phosphate <-> Glyceraldehyde 3-phosphate + Sedoheptulose 7-phosphate  (cytosol)
   Genes: Av_1655 or Av_3645

8. transketolase (Vegetative_TKT2)
   D-Xylulose 5-phosphate + D-Erythrose 4-phosphate <-> D-Fructose 6-phosphate + Glyceraldehyde 3-phosphate  (cytosol)
   Genes: Av_1655 or Av_3645

9. transaldolase (Vegetative_TALA)
   Glyceraldehyde 3-phosphate + Sedoheptulose 7-phosphate <-> D-Fructose 6-phosphate + D-Erythrose 4-phosphate  (cytosol)
   Genes: Av_0493 or Av_1681

10. Sedoheptulose 1,7-bisphosphate D-glyceraldehyde-3-phosphate-lyase (Vegetative_FBA3)
   Sedoheptulose 1,7-bisphosphate <-> Dihydroxyacetone phosphate + D-Erythrose 4-phosphate  (cytosol)
   Genes: Av_1590 or Av_2492

11. phosphofructokinase (s7p) (Vegetative_PFK_3)
   ATP + Sedoheptulose 7-phosphate -> ADP + H+ + Sedoheptulose 1,7-bisphosphate  (cytosol)
   Genes: Av_3044

12. ribose-5-phosphate isomerase (Vegetative_RPI)
   alpha-D-Ribose 5-phosphate <-> D-Ribulose 5-phosphate  (cytosol)
   Genes: Av_4491

13. ribokinase (Vegetative_RBK)
   ATP + D-Ribose -> ADP + H+ + alpha-D-Ribose 5-phosphate  (cytosol)
   Genes: Av_0252

14. phosphoribosylpyrophosphate synthetase (Vegetative_PRPPS)
   ATP + alpha-D-Ribose 5-phosphate <-> H+ + AMP + 5-Phospho-alpha-D-ribose 1-diphosphate  (cytosol)
   Genes: Av_1994 or Av_4123

15. Deoxyribokinase (Vegetative_DRBK)
   ATP + Deoxyribose -> ADP + H+ + 2-Deoxy-D-ribose 5-phosphate  (cytosol)
   Genes: Av_0252

16. deoxyribose-phosphate aldolase (Vegetative_DRPA)
   2-Deoxy-D-ribose 5-phosphate -> Glyceraldehyde 3-phosphate + Acetaldehyde  (cytosol)
   Genes: Av_0730

17. 2-dehydro-3-deoxy-phosphogluconate aldolase (Vegetative_EDA)
   2-Dehydro-3-deoxy-D-gluconate 6-phosphate -> Glyceraldehyde 3-phosphate + Pyruvate  (cytosol)
   Genes: Av_2448

18. glucose 6-phosphate dehydrogenase (Vegetative_G6PDH2)
   D-Glucose 6-phosphate + NADP+ -> H+ + NADPH + 6-phospho-D-glucono-1,5-lactone  (cytosol)
   Genes: Av_1682 or Av_C0151

19. 6-phosphogluconolactonase (Vegetative_PGL)
   H2O + 6-phospho-D-glucono-1,5-lactone -> H+ + 6-Phospho-D-gluconate  (cytosol)
   Genes: Av_4215

Genes: Av_1863, Av_4858, Av_4215, Av_2527, Av_C0152, Av_4675, Av_4491, Av_1994, Av_4123, Av_0252, Av_2448, Av_1655, Av_3645, Av_0493, Av_1681, Av_3044, Av_1682, Av_C0151, Av_0730, Av_1590, Av_2492